One subsystem of Escherichia_47 (cgj-tang/MAMBO_MCMC_run), a genome-scale metabolic model of Escherichia coli IHE3034: 3 reactions and 3 genes.
The model file names no subsystems; reactions are grouped by the subsystem or pathway that their identifiers have in BiGG, VMH, KEGG or MetaCyc, so a group may be only a fragment of its pathway.

1. trans-2-Methyl-5-isopropylhexa-2,5-dienal dehydrogenase, EC 1.2.1.-
   H2O + NAD + trans-2-Methyl-5-isopropylhexa-2,5-dienal <-> NADH + 2 H+ + trans-2-Methyl-5-isopropylhexa-2,5-dienoic acid  (cytosol_0)
   Genes: fig|714962.3.peg.3892

2. cis-2-Methyl-5-isopropylhexa-2,5-dienal dehydrogenase, EC 1.2.1.-
   H2O + NAD + cis-2-Methyl-5-isopropylhexa-2,5-dienal <-> NADH + 2 H+ + cis-2-Methyl-5-isopropylhexa-2,5-dienoic acid  (cytosol_0)
   Genes: fig|714962.3.peg.3892

3. 3-Isopropylbut-3-enoyl-CoA thioesterase, EC 3.1.2.-
   H2O + 3-Isopropylbut-3-enoyl-CoA <-> CoA + 2 H+ + 3-Isopropylbut-3-enoic acid  (cytosol_0)
   Genes: (fig|714962.3.peg.346) or (fig|714962.3.peg.2432)

Genes: fig|714962.3.peg.3892, fig|714962.3.peg.346, fig|714962.3.peg.2432

Subsystem: Limonene and pinene degradation